Shewanella_sp_A9_bc55_testmultiplegenomes (TheMEMOLab/SalmonMicrobialGenomeAtlas_SMGA): Glutamate metabolism
Organism: an organism or community that the file does not name
10 reactions and 17 genes.

- D-Glutamate <-> L-glutamate in the cytosol. glutamate racemase (EC 5.1.1.3), encoded by Shewanella_sp._A9_bc55__testmultiplegenomes.RAST.CDS.2863.
- 2-Oxoglutarate + L-alanine <-> L-glutamate + Pyruvate in the cytosol. L-Alanine Transaminase (EC 2.6.1.2), encoded by Shewanella_sp._A9_bc55__testmultiplegenomes.RAST.CDS.527.
- ATP + L-glutamate + Ammonium -> ADP + L-glutamine + proton + hydrogenphosphate in the cytosol. Glutamine Synthetase (EC 6.3.1.2), encoded by Shewanella_sp._A9_bc55__testmultiplegenomes.RAST.CDS.2609.
- L-glutamine + Water -> L-glutamate + Ammonium in the cytosol. glutaminase (EC 1.4.1.13, 1.4.7.1, 3.5.1.2), encoded by Shewanella_sp._A9_bc55__testmultiplegenomes.RAST.CDS.4254 or Shewanella_sp._A9_bc55__testmultiplegenomes.RAST.CDS.1686 or Shewanella_sp._A9_bc55__testmultiplegenomes.RAST.CDS.1687.
- L-glutamate + proton -> 4-Aminobutanoate + Carbon dioxide in the cytosol. Glutamate Decarboxylase (EC 4.1.1.15), encoded by Shewanella_sp._A9_bc55__testmultiplegenomes.RAST.CDS.1830 or Shewanella_sp._A9_bc55__testmultiplegenomes.RAST.CDS.1286.
- L-glutamate + Water + Nicotinamide adenine dinucleotide -> 2-Oxoglutarate + proton + Nicotinamide adenine dinucleotide - reduced + Ammonium in the cytosol. glutamate dehydrogenase (NAD) (EC 1.4.1.2, 1.4.1.3, 1.4.1.4), encoded by Shewanella_sp._A9_bc55__testmultiplegenomes.RAST.CDS.424.
- L-glutamate + Water + Nicotinamide adenine dinucleotide phosphate <-> 2-Oxoglutarate + proton + Nicotinamide adenine dinucleotide phosphate - reduced + Ammonium in the cytosol. glutamate dehydrogenase (NADP) (EC 1.4.1.13, 1.4.1.3, 1.4.1.4), encoded by (Shewanella_sp._A9_bc55__testmultiplegenomes.RAST.CDS.2545 or Shewanella_sp._A9_bc55__testmultiplegenomes.RAST.CDS.4142 or Shewanella_sp._A9_bc55__testmultiplegenomes.RAST.CDS.2558 or Shewanella_sp._A9_bc55__testmultiplegenomes.RAST.CDS.3373 or Shewanella_sp._A9_bc55__testmultiplegenomes.RAST.CDS.4463 or Shewanella_sp._A9_bc55__testmultiplegenomes.RAST.CDS.2553) or Shewanella_sp._A9_bc55__testmultiplegenomes.RAST.CDS.4141.
- 2 L-glutamate + Nicotinamide adenine dinucleotide phosphate <-> 2-Oxoglutarate + L-glutamine + proton + Nicotinamide adenine dinucleotide phosphate - reduced in the cytosol. L-Glutamate:NADP+ oxidoreductase (transaminating), encoded by Shewanella_sp._A9_bc55__testmultiplegenomes.RAST.CDS.4141 and (Shewanella_sp._A9_bc55__testmultiplegenomes.RAST.CDS.4142 or Shewanella_sp._A9_bc55__testmultiplegenomes.RAST.CDS.2558 or Shewanella_sp._A9_bc55__testmultiplegenomes.RAST.CDS.2545 or Shewanella_sp._A9_bc55__testmultiplegenomes.RAST.CDS.2553 or Shewanella_sp._A9_bc55__testmultiplegenomes.RAST.CDS.3373 or Shewanella_sp._A9_bc55__testmultiplegenomes.RAST.CDS.4463).
- 1-Pyrroline-5-carboxylate + 2 Water + Nicotinamide adenine dinucleotide phosphate <-> L-glutamate + proton + Nicotinamide adenine dinucleotide phosphate - reduced in the cytosol. (S)-1-pyrroline-5-carboxylate:NADP+ oxidoreductase, encoded by Shewanella_sp._A9_bc55__testmultiplegenomes.RAST.CDS.1993.
- L-Glutamate 5-semialdehyde + Water + Nicotinamide adenine dinucleotide -> L-glutamate + 2 proton + Nicotinamide adenine dinucleotide - reduced in the cytosol. 1-pyrroline-5-carboxylate dehydrogenase (EC 1.2.1.88, 1.5.1.12), encoded by Shewanella_sp._A9_bc55__testmultiplegenomes.RAST.CDS.1993.